One subsystem of Lactobacillus plantarum strain RI-147 (Tjmoutinho/Lactobacillus), a genome-scale metabolic model of Lactiplantibacillus plantarum: 11 reactions and 7 genes.
The model file names no subsystems; reactions are grouped by the subsystem or pathway that their identifiers have in BiGG, VMH, KEGG or MetaCyc, so a group may be only a fragment of its pathway.

1. 5-methyltetrahydrofolate:NADP+ oxidoreductase, EC 1.5.1.20
   NADP + 5-Methyltetrahydrofolate <=> NADPH + H+ + 5-10-Methylenetetrahydrofolate  (cytosol)
   Genes: 1590_._379_._peg_._2665

2. 5,10-methylenetetrahydrofolate:NADP+ oxidoreductase, EC 1.5.1.5
   NADP + 5-10-Methylenetetrahydrofolate <=> NADPH + 5-10-Methenyltetrahydrofolate  (cytosol)
   Genes: 1590_._379_._peg_._1239 and 1590_._379_._peg_._1239

3. 5,10-Methenyltetrahydrofolate 5-hydrolase(decyclizing), EC 3.5.4.9
   H2O + 5-10-Methenyltetrahydrofolate <=> H+ + 10-Formyltetrahydrofolate  (cytosol)
   Genes: 1590_._379_._peg_._1147 or (1590_._379_._peg_._1239 and 1590_._379_._peg_._1239)

4. Formate:tetrahydrofolate ligase (ADP-forming), EC 6.3.4.3
   ATP + Formate + Tetrahydrofolate <=> ADP + Phosphate + 10-Formyltetrahydrofolate  (cytosol)
   Genes: 1590_._379_._peg_._1147

5. rxn03005, EC 2.1.2.2
   2 H+ + Tetrahydrofolate + N-Formyl-GAR <=> H2O + 5-10-Methenyltetrahydrofolate + GAR  (cytosol)
   Genes: 1590_._379_._peg_._1685

6. S-Aminomethyldihydrolipoylprotein:(6S)-tetrahydrofolate aminomethyltransferase (ammonia-forming), EC 2.1.2.10
   H2O + 5-10-Methenyltetrahydrofolate <=> H+ + 5-Formyltetrahydrofolate  (cytosol)
   Genes: 1590_._379_._peg_._1685

7. 5-Formyltetrahydrofolate:L-glutamate N-formiminotransferase, EC 2.1.2.5
   L-Glutamate + 5-Formyltetrahydrofolate <=> H+ + Tetrahydrofolate + N-Formyl-L-glutamate  (cytosol)
   Genes: 1590_._379_._peg_._1255

8. 5,6,7,8-Tetrahydrofolate:NADP+ oxidoreductase, EC 1.5.1.3
   NADP + Tetrahydrofolate <=> NADPH + H+ + Dihydrofolate  (cytosol)
   Genes: 1590_._379_._peg_._2902

9. Dihydrofolate:NADP+ oxidoreductase, EC 1.5.1.3
   NADP + Dihydrofolate <=> NADPH + H+ + Folate  (cytosol)
   Genes: 1590_._379_._peg_._2902

10. 5-Formyltetrahydrofolate cyclo-ligase (ADP-forming), EC 6.3.3.2
   ATP + 5-Formyltetrahydrofolate => ADP + Phosphate + 5-10-Methenyltetrahydrofolate  (cytosol)
   Genes: 1590_._379_._peg_._3000

11. 5-methyltetrahydrofolate:NAD+ oxidoreductase, EC 1.5.1.20
   NAD + 5-Methyltetrahydrofolate <=> NADH + H+ + 5-10-Methylenetetrahydrofolate  (cytosol)
   Genes: 1590_._379_._peg_._2665

Genes: 1590_._379_._peg_._2665, 1590_._379_._peg_._1239, 1590_._379_._peg_._1255, 1590_._379_._peg_._1147, 1590_._379_._peg_._3000, 1590_._379_._peg_._1685, 1590_._379_._peg_._2902

Subsystem: One carbon pool by folate